AGORA2 Bacillus cereus BAG2X1 3: Cholesterol metabolism
Organism: Bacillus cereus BAG2X1 3
5 reactions and 8 genes.

reaction | equation | compartment | EC | gene rule | PMID
Dimethylallyltranstransferase | Dimethylallyl diphosphate + Isopentenyl diphosphate -> Geranyl diphosphate + Diphosphate | cytosol | 2.5.1.1 | unknown gene and ICY_RS05505 and unknown genes | -
Geranyltranstransferase | Geranyl diphosphate + Isopentenyl diphosphate -> Farnesyl diphosphate + Diphosphate | cytosol | 2.5.1.10 | (ICY_RS05505 and unknown genes or ICY_RS05505 | -
Farnesyltranstransferase | Farnesyl diphosphate + Isopentenyl diphosphate -> 2-trans,6-trans,10-trans-geranylgeranyl diphosphate(3-) + Diphosphate | cytosol | 2.5.1.29 | (WP_000776091.1 or ICY_RS15985) or ICY_RS15995 | -
Farnesyltranstransferase (Trans, Trans, Cis-Geranylgeranyl Diphosphate-Generating) | Farnesyl diphosphate + Isopentenyl diphosphate -> Diphosphate + trans,trans,cis-Geranylgeranyl diphosphate | cytosol | 2.5.1.- | ICY_RS07285 | -
Squalene epoxidase (nad[c]) | H+ + NADH + O2 + squalene -> (S)-2,3-epoxysqualene + H2O + NAD+ | cytosol | - | WP_000746526.1 or WP_001075737.1 or WP_001052029.1 | -